KBase model GCF_000146185.1: Glyoxylate and dicarboxylate metabolism
Organism: Lachnospira eligens ATCC 27750
7 reactions and 7 genes.
The model file names no subsystems; reactions are grouped by the subsystem or pathway that their identifiers have in BiGG, VMH, KEGG or MetaCyc, so a group may be only a fragment of its pathway.

1. (R)-Glycerate:NAD+ oxidoreductase (rxn01280_c0), EC 1.1.1.60
   NAD + Glycerate ⇌ NADH + H+ + Tartronate semialdehyde  (cytosol)
   Genes: garR

2. (R)-Glycerate:NADP+ oxidoreductase (rxn01281_c0), EC 1.1.1.60
   NADP + Glycerate ⇌ NADPH + H+ + Tartronate semialdehyde  (cytosol)
   Genes: garR

3. (R,R)-tartrate hydro-lyase (oxaloacetate-forming) (rxn00245_c0), EC 4.2.1.32
   Tartrate → H2O + Oxaloacetate  (cytosol)
   Genes: EUBELI_RS00055 or EUBELI_RS00050

4. 4-hydroxy-2-oxoglutarate glyoxylate-lyase (pyruvate-forming) (rxn00328_c0), EC 4.1.3.16, 4.1.3.42
   4-Hydroxy-2-oxoglutarate ⇌ Pyruvate + Glyoxalate  (cytosol)
   Genes: EUBELI_RS06080

5. aldehyde dehydrogenase (glyoxylate, NAD) (rxn05734_c0)
   H2O + NAD + Glyoxalate ⇌ NADH + 2 H+ + Oxalate  (cytosol)
   Genes: EUBELI_RS02065

6. isocitrate glyoxylate-lyase (succinate-forming) (rxn00336_c0), EC 4.1.3.1
   Succinate + Glyoxalate → Isocitrate  (cytosol)

7. 2-Phosphoglycolate phosphohydrolase (rxn00980_c0), EC 3.1.3.18
   H2O + 2-Phosphoglycolate → Phosphate + Glycolate  (cytosol)
   Genes: EUBELI_RS02130 and EUBELI_RS06235